Cardiolipin Biosynthesis CL(8:0/13:0/i-19:0/i-24:0) (SMP0228805)

Organism: Homo sapiens
Category: Metabolite Pathway / Metabolic

Description
Cardiolipin (CL) is an important component of the inner mitochondrial membrane where it constitutes about 20% of the total lipid composition. It is essential for the optimal function of numerous enzymes that are involved in mitochondrial energy metabolism (Wikipedia). Cardiolipin biosynthesis occurs mainly in the mitochondria, but there also exists an alternative synthesis route for CDP-diacylglycerol that takes place in the endoplasmic reticulum. This second route may supplement this pathway. All membrane-localized enzymes are coloured dark green in the image. First, dihydroxyacetone phosphate (or glycerone phosphate) from glycolysis is used by the cytosolic enzyme glycerol-3-phosphate dehydrogenase [NAD(+)] to synthesize sn-glycerol 3-phosphate. Second, the mitochondrial outer membrane enzyme glycerol-3-phosphate acyltransferase esterifies an acyl-group to the sn-1 position of sn-glycerol 3-phosphate to form 1-acyl-sn-glycerol 3-phosphate (lysophosphatidic acid or LPA). Third, the enzyme 1-acyl-sn-glycerol-3-phosphate acyltransferase converts LPA into phosphatidic acid (PA or 1,2-diacyl-sn-glycerol 3-phosphate) by esterifying an acyl-group to the sn-2 position of the glycerol backbone. PA is then transferred to the inner mitochondrial membrane to continue cardiolipin synthesis. Fourth, magnesium-dependent phosphatidate cytidylyltransferase catalyzes the conversion of PA into CDP-diacylglycerol. Fifth, CDP-diacylglycerol--glycerol-3-phosphate 3-phosphatidyltransferase synthesizes phosphatidylglycerophosphate (PGP). Sixth, phosphatidylglycerophosphatase and protein-tyrosine phosphatase dephosphorylates PGP to form phosphatidylglycerol (PG). Last, cardiolipin synthase catalyzes the synthesis of cardiolipin by transferring a phosphatidyl group from a second CDP-diacylglycerol to PG. It requires a divalent metal cation cofactor.

Proteins
Glycerol-3-phosphate dehydrogenase [NAD(+)], cytoplasmic (GPD1, P21695); 1-Acyl-sn-glycerol-3-phosphate acyltransferase epsilon (AGPAT5, Q9NUQ2); Phosphatidate cytidylyltransferase 2 (CDS2, O95674); CDP-diacylglycerol--glycerol-3-phosphate 3-phosphatidyltransferase, mitochondrial (PGS1, Q32NB8); Phosphatidylglycerophosphatase and protein-tyrosine phosphatase 1 (PTPMT1, Q8WUK0); Cardiolipin synthase (CRLS1, Q9UJA2); Glycerol-3-phosphate acyltransferase

Genes in the diagram
GPAM

Metabolites
CDP-DG(i-19:0/i-24:0); Coenzyme A; Cytidine monophosphate; Cytidine triphosphate; Dihydroxyacetone phosphate; Glycerol 3-phosphate; Hydrogen Ion; LysoPA(8:0/0:0); NAD; NADH; Octanoyl-CoA; PA(8:0/13:0); PG(16:0/16:0); Phosphate; Pyrophosphate; Tridecanoyl-CoA; Water

Reactions among these elements
1. Dihydroxyacetone phosphate + NADH => Glycerol 3-phosphate + NAD; catalyst: Glycerol-3-phosphate dehydrogenase [NAD(+)], cytoplasmic (GPD1)
2. Octanoyl-CoA + Glycerol 3-phosphate => Coenzyme A + LysoPA(8:0/0:0); catalyst: Glycerol-3-phosphate acyltransferase (GPAM)
3. LysoPA(8:0/0:0) + Tridecanoyl-CoA => Coenzyme A + PA(8:0/13:0); catalyst: 1-Acyl-sn-glycerol-3-phosphate acyltransferase epsilon

References
PMID 16678169, PMID 21173190, PMID 22409430, PMID 18238778, PMID 24549054, PMID 7772607, PMID 14702039, PMID 17974005